Pathway: Biosynthesis of secondary metabolites - Duncaniella dubosii (part 2 of 2)
KEGG pathway ddb01110
Organism: Duncaniella dubosii (Prokaryotes > Bacteria > Bacteroidota > Duncaniella)
Genes are placed on KEGG's reference pathway by orthology. The organism may not use every step.

## Further reactions
  D-Fructose 6-phosphate <=> D-Mannose 6-phosphate. D-Mannose 6-phosphate <=> D-Fructose 6-phosphate (R00772, EC 5.3.1.8). Catalysed by mannose-6-phosphate isomerase: E7747_06000.
  D-Mannose 6-phosphate <=> D-Mannose 1-phosphate (R01818, EC 5.4.2.8). Catalysed by phosphomannomutase: glmM (E7747_15885).
  D-Mannose 1-phosphate <=> GDP-mannose. GTP + D-Mannose 1-phosphate <=> Diphosphate + GDP-mannose (R00885, EC 2.7.7.13). Catalysed by mannose-1-phosphate guanylyltransferase: E7747_02710.
  Anthraniloyl-CoA <=> 2-Methylquinolin-4-ol. Anthraniloyl-CoA + 2 Malonyl-CoA <=> 2-Methylquinolin-4-ol + 3 CO2 + 3 CoA (R12049, EC 2.3.1.-). Catalysed by acyl carrier protein: E7747_03330.
  Indoleglycerol phosphate <=> Indole. Indoleglycerol phosphate <=> Indole + D-Glyceraldehyde 3-phosphate (R02340, EC 4.2.1.20). Catalysed by tryptophan synthase beta chain: trpB (E7747_09720); tryptophan synthase beta chain: E7747_03535.
  L-Methionine <=> S-Adenosyl-L-methionine. Orthophosphate + Diphosphate + S-Adenosyl-L-methionine <=> ATP + L-Methionine + H2O (R00177, EC 2.5.1.6). Catalysed by S-adenosylmethionine synthetase: E7747_09415.
  (S)-Malate <=> Oxaloacetate. (S)-Malate + NAD+ <=> Oxaloacetate + NADH + H+ (R00342, EC 1.1.1.37). Catalysed by malate dehydrogenase: E7747_00860, E7747_04740.
  ADP-glucose <=> Amylose. ADP-glucose + Amylose <=> ADP + Amylose (R02421, EC 2.4.1.21). Catalysed by starch synthase: E7747_00930.
  Amylose <=> Starch (R02110, EC 2.4.1.18). Catalysed by 1,4-alpha-glucan branching enzyme: E7747_00360.
  Indoleglycerol phosphate <=> L-Tryptophan. L-Serine + Indoleglycerol phosphate <=> L-Tryptophan + D-Glyceraldehyde 3-phosphate + H2O (R02722, EC 4.2.1.20). Catalysed by tryptophan synthase beta chain: trpB; tryptophan synthase beta chain: E7747_03535.
  L-Arogenate <=> L-Phenylalanine. L-Arogenate <=> L-Phenylalanine + H2O + CO2 (R00691, EC 4.2.1.51). Catalysed by prephenate dehydratase: E7747_10650.
  trans,trans-Farnesyl diphosphate <=> di-trans,poly-cis-Undecaprenyl diphosphate. trans,trans-Farnesyl diphosphate + 8 Isopentenyl diphosphate <=> di-trans,poly-cis-Undecaprenyl diphosphate + 8 Diphosphate (R06447, EC 2.5.1.31). Catalysed by undecaprenyl diphosphate synthase: E7747_08200.
  trans,trans-Farnesyl diphosphate <=> all-trans-Octaprenyl diphosphate. trans,trans-Farnesyl diphosphate + 5 Isopentenyl diphosphate <=> all-trans-Octaprenyl diphosphate + 5 Diphosphate (R09248, EC 2.5.1.90). Catalysed by octaprenyl-diphosphate synthase: E7747_06195.
  Acyl-carrier protein + Malonyl-CoA <=> Malonyl-[acyl-carrier protein]. Malonyl-CoA + Acyl-carrier protein <=> CoA + Malonyl-[acyl-carrier protein] (R01626, EC 2.3.1.39). Catalysed by [acyl-carrier-protein] S-malonyltransferase: fabD (E7747_09760), fabD (E7747_16310).
  cis-beta-D-Glucosyl-2-hydroxycinnamate <=> cis-2-Hydroxycinnamate. cis-beta-D-Glucosyl-2-hydroxycinnamate + H2O <=> cis-2-Hydroxycinnamate + D-Glucose (R04998, EC 3.2.1.21). Catalysed by beta-glucosidase: E7747_08585.
  Malonyl-CoA <=> Dodecanoyl-[acyl-carrier protein]. Malonyl-CoA + Acetyl-CoA <=> Dodecanoyl-[acyl-carrier protein] (R11671). Catalysed by 3-oxoacyl-[acyl-carrier protein] reductase: fabG (E7747_13055); enoyl-[acyl-carrier protein] reductase I: E7747_00905; [acyl-carrier-protein] S-malonyltransferase: fabD.
  Oxaloacetate <=> Phosphoenolpyruvate. ATP + Oxaloacetate <=> ADP + Phosphoenolpyruvate + CO2 (R00341, EC 4.1.1.49). Catalysed by phosphoenolpyruvate carboxykinase (ATP): pckA (E7747_04735).
  Pyruvate <=> Acetyl-CoA. 2 Reduced ferredoxin + Acetyl-CoA + CO2 + 2 H+ <=> 2 Oxidized ferredoxin + Pyruvate + CoA (R01196, EC 1.2.7.1, 1.2.7.11). Catalysed by 2-oxoglutarate/2-oxoacid ferredoxin oxidoreductase subunit alpha: E7747_06390, vorB (E7747_08520); 2-oxoglutarate/2-oxoacid ferredoxin oxidoreductase subunit beta: E7747_06385, E7747_08515; pyruvate-ferredoxin/flavodoxin oxidoreductase: nifJ (E7747_14070).
  L-Tyrosine <=> 3-(4-Hydroxyphenyl)pyruvate. L-Tyrosine + 2-Oxoglutarate <=> 3-(4-Hydroxyphenyl)pyruvate + L-Glutamate (R00734, EC 2.6.1.9). Catalysed by histidinol-phosphate aminotransferase: hisC.
  Dimethylallyl diphosphate <=> tRNA containing 6-isopentenyladenosine. Dimethylallyl diphosphate + tRNA adenine <=> Diphosphate + tRNA containing 6-isopentenyladenosine (R01122, EC 2.5.1.75). Catalysed by tRNA dimethylallyltransferase: miaA (E7747_02965), miaA (E7747_15275).
  Dimethylallyl diphosphate <=> 1-Hydroxy-2-methyl-2-butenyl 4-diphosphate. Dimethylallyl diphosphate + 2 Oxidized ferredoxin + H2O <=> 1-Hydroxy-2-methyl-2-butenyl 4-diphosphate + 2 Reduced ferredoxin + 2 H+ (R08210, EC 1.17.7.4). Catalysed by 4-hydroxy-3-methylbut-2-en-1-yl diphosphate reductase: E7747_14165.
  2-Oxoglutarate <=> Succinyl-CoA. 2 Reduced ferredoxin + Succinyl-CoA + CO2 + 2 H+ <=> 2 Oxidized ferredoxin + 2-Oxoglutarate + CoA (R01197, EC 1.2.7.11, 1.2.7.3). Catalysed by 2-oxoglutarate/2-oxoacid ferredoxin oxidoreductase subunit alpha: E7747_06390, vorB; 2-oxoglutarate/2-oxoacid ferredoxin oxidoreductase subunit beta: E7747_06385, E7747_08515; 2-oxoglutarate ferredoxin oxidoreductase subunit delta: E7747_08525; 2-oxoglutarate ferredoxin oxidoreductase subunit gamma: E7747_08510.
  L-Glutamate <=> 2-Oxoglutarate. 2 L-Glutamate + NADP+ <=> L-Glutamine + 2-Oxoglutarate + NADPH + H+ (R00114, EC 1.4.1.13). Catalysed by glutamate synthase (NADPH) large chain: gltB (E7747_11945); glutamate synthase (NADPH) small chain: gltA (E7747_13130).
  L-Glutamate <=> L-Glutamyl 5-phosphate. ATP + L-Glutamate <=> ADP + L-Glutamyl 5-phosphate (R00239, EC 2.7.2.11). Catalysed by glutamate 5-kinase: proB (E7747_15900).
  N-Acetyl-L-glutamate <=> N-Acetyl-L-glutamate 5-phosphate. ATP + N-Acetyl-L-glutamate <=> ADP + N-Acetyl-L-glutamate 5-phosphate (R02649, EC 2.7.2.8). Catalysed by acetylglutamate kinase: argB (E7747_06520).
  3-Phospho-D-glycerate <=> 3-Phospho-D-glyceroyl phosphate. ATP + 3-Phospho-D-glycerate <=> ADP + 3-Phospho-D-glyceroyl phosphate (R01512, EC 2.7.2.3). Catalysed by phosphoglycerate kinase: E7747_12455.
  3-Phospho-D-glycerate <=> 3-Phosphonooxypyruvate. 3-Phospho-D-glycerate + NAD+ <=> 3-Phosphonooxypyruvate + NADH + H+ (R01513, EC 1.1.1.95). Catalysed by D-3-phosphoglycerate dehydrogenase / 2-oxoglutarate reductase: E7747_03885.
  L-Serine <=> Pyruvate. L-Serine <=> Pyruvate + Ammonia (R00220, EC 4.3.1.19). Catalysed by threonine dehydratase: E7747_06930.
  L-Serine <=> O-Phospho-L-serine. O-Phospho-L-serine + H2O <=> L-Serine + Orthophosphate (R00582, EC 3.1.3.3). Catalysed by phosphoserine phosphatase: serB (E7747_00560).
  O-Phospho-L-serine <=> 3-Phosphonooxypyruvate. O-Phospho-L-serine + 2-Oxoglutarate <=> 3-Phosphonooxypyruvate + L-Glutamate (R04173, EC 2.6.1.52). Catalysed by phosphoserine aminotransferase: serC (E7747_03890).
  L-Cystathionine <=> L-Homocysteine. L-Cystathionine + H2O <=> L-Homocysteine + Ammonia + Pyruvate (R01286, EC 4.4.1.13). Catalysed by cysteine-S-conjugate beta-lyase: E7747_06825.
  2-(2'-Methylthio)ethylmalic acid <=> 3-(2'-Methylthio)ethylmalic acid (R08620, EC 4.2.1.170). Catalysed by 3-isopropylmalate/(R)-2-methylmalate dehydratase large subunit: leuC.
  2-Oxo-5-methylthiopentanoic acid <=> Homomethionine. 2-Oxo-5-methylthiopentanoic acid + L-Amino acid <=> Homomethionine + 2-Oxo acid (R08622, EC 2.6.1.-). Catalysed by branched-chain amino acid aminotransferase: E7747_08640.
  2-Phospho-D-glycerate <=> Phosphoenolpyruvate. 2-Phospho-D-glycerate <=> Phosphoenolpyruvate + H2O (R00658, EC 4.2.1.11). Catalysed by enolase 1/2/3: E7747_02690.
  2-Phospho-D-glycerate <=> 3-Phospho-D-glycerate (R01518, EC 5.4.2.11, 5.4.2.12). Catalysed by 2,3-bisphosphoglycerate-dependent phosphoglycerate mutase: gpmA (E7747_00740); 2,3-bisphosphoglycerate-independent phosphoglycerate mutase: E7747_04125; 2,3-bisphosphoglycerate-independent phosphoglycerate mutase: E7747_10310.
  Ammonia <=> L-Glutamine. L-Glutamine + H2O <=> L-Glutamate + Ammonia (R00256, EC 3.5.1.2, 6.3.5.5). Catalysed by glutaminase: E7747_03685, E7747_11335; carbamoyl-phosphate synthase large subunit: carB, E7747_10470; carbamoyl-phosphate synthase small subunit: E7747_02700.
  L-Proline <=> (S)-1-Pyrroline-5-carboxylate. L-Proline + NAD+ <=> (S)-1-Pyrroline-5-carboxylate + NADH + H+ (R01248, EC 1.5.1.2). Catalysed by pyrroline-5-carboxylate reductase: E7747_15905.
  L-Proline <=> (S)-1-Pyrroline-5-carboxylate. L-Proline + NADP+ <=> (S)-1-Pyrroline-5-carboxylate + NADPH + H+ (R01251, EC 1.5.1.2). Catalysed by pyrroline-5-carboxylate reductase: E7747_15905.
  CDP-diacylglycerol <=> Phosphatidylserine. CDP-diacylglycerol + L-Serine <=> CMP + Phosphatidylserine (R01800, EC 2.7.8.8). Catalysed by CDP-diacylglycerol---serine O-phosphatidyltransferase: pssA (E7747_04640).
  Phosphatidylserine <=> Phosphatidylethanolamine. Phosphatidylserine <=> Phosphatidylethanolamine + CO2 (R02055, EC 4.1.1.65). Catalysed by phosphatidylserine decarboxylase: E7747_04645, E7747_06960.
  Phosphatidate <=> CDP-diacylglycerol. CTP + Phosphatidate <=> Diphosphate + CDP-diacylglycerol (R01799, EC 2.7.7.41). Catalysed by phosphatidate cytidylyltransferase: E7747_13260.
  Phosphatidylcholine <=> (9Z,12Z,15Z)-Octadecatrienoic acid. Phosphatidylcholine + H2O <=> 1-Acyl-sn-glycero-3-phosphocholine + (9Z,12Z,15Z)-Octadecatrienoic acid (R07859, EC 3.1.1.4). Catalysed by phospholipase A1/A2: E7747_07190.
  Phosphatidylcholine <=> (9Z,12Z,15Z)-Octadecatrienoic acid. Phosphatidylcholine + H2O <=> 2-Acyl-sn-glycero-3-phosphocholine + (9Z,12Z,15Z)-Octadecatrienoic acid (R07860, EC 3.1.1.32). Catalysed by phospholipase A1/A2: E7747_07190.
  ADP <=> ATP. ATP + NDP <=> ADP + Nucleoside triphosphate (R00331, EC 2.7.4.6). Catalysed by nucleoside-diphosphate kinase: E7747_06200.
  L-Glutamate 5-semialdehyde <=> L-Glutamyl 5-phosphate. L-Glutamate 5-semialdehyde + Orthophosphate + NADP+ <=> L-Glutamyl 5-phosphate + NADPH + H+ (R03313, EC 1.2.1.41). Catalysed by glutamate-5-semialdehyde dehydrogenase: E7747_15895.
  N-Acetyl-L-glutamate 5-semialdehyde <=> N-Acetyl-L-glutamate 5-phosphate. N-Acetyl-L-glutamate 5-semialdehyde + Orthophosphate + NADP+ <=> N-Acetyl-L-glutamate 5-phosphate + NADPH + H+ (R03443, EC 1.2.1.38). Catalysed by N-acetyl-gamma-glutamyl-phosphate reductase: E7747_04240, E7747_06535.
  sn-Glycerol 3-phosphate <=> Glycerone phosphate. sn-Glycerol 3-phosphate + NAD+ <=> Glycerone phosphate + NADH + H+ (R00842, EC 1.1.1.94). Catalysed by glycerol-3-phosphate dehydrogenase (NAD(P)+): E7747_09850.
  sn-Glycerol 3-phosphate <=> Glycerone phosphate. sn-Glycerol 3-phosphate + NADP+ <=> Glycerone phosphate + NADPH + H+ (R00844, EC 1.1.1.94). Catalysed by glycerol-3-phosphate dehydrogenase (NAD(P)+): E7747_09850.
  D-Ribulose 5-phosphate <=> D-Xylulose 5-phosphate (R01529, EC 5.1.3.1). Catalysed by ribulose-phosphate 3-epimerase: E7747_03575.
  2-Polyprenyl-6-methoxy-1,4-benzoquinone <=> 2-Polyprenyl-3-methyl-6-methoxy-1,4-benzoquinone. 2-Polyprenyl-6-methoxy-1,4-benzoquinone + S-Adenosyl-L-methionine <=> 2-Polyprenyl-3-methyl-6-methoxy-1,4-benzoquinone + S-Adenosyl-L-homocysteine (R08774). Catalysed by demethylmenaquinone methyltransferase / 2-methoxy-6-polyprenyl-1,4-benzoquinol methylase: ubiE.
  D-Fructose 6-phosphate <=> D-Fructose 1,6-bisphosphate. ATP + D-Fructose 6-phosphate <=> ADP + D-Fructose 1,6-bisphosphate (R00756, EC 2.7.1.11). Catalysed by 6-phosphofructokinase 1: pfkA (E7747_08540).
  D-Fructose 1,6-bisphosphate <=> Glycerone phosphate + D-Glyceraldehyde 3-phosphate (R01068, EC 4.1.2.13). Catalysed by fructose-bisphosphate aldolase, class II: E7747_01030.
  D-Glyceraldehyde 3-phosphate <=> Glycerone phosphate (R01015, EC 5.3.1.1). Catalysed by triosephosphate isomerase (TIM): E7747_13180.
  D-Glyceraldehyde 3-phosphate + D-Fructose 6-phosphate <=> D-Erythrose 4-phosphate + D-Xylulose 5-phosphate. D-Fructose 6-phosphate + D-Glyceraldehyde 3-phosphate <=> D-Erythrose 4-phosphate + D-Xylulose 5-phosphate (R01067, EC 2.2.1.1). Catalysed by transketolase: E7747_02185.
  D-Glyceraldehyde 3-phosphate + Sedoheptulose 7-phosphate <=> D-Xylulose 5-phosphate + D-Ribose 5-phosphate. Sedoheptulose 7-phosphate + D-Glyceraldehyde 3-phosphate <=> D-Ribose 5-phosphate + D-Xylulose 5-phosphate (R01641, EC 2.2.1.1). Catalysed by transketolase: E7747_02185.
  D-Ribose 5-phosphate <=> 5-Phospho-alpha-D-ribose 1-diphosphate. ATP + D-Ribose 5-phosphate <=> AMP + 5-Phospho-alpha-D-ribose 1-diphosphate (R01049, EC 2.7.6.1). Catalysed by ribose-phosphate pyrophosphokinase: E7747_08735.
  D-Ribose 5-phosphate <=> D-Ribulose 5-phosphate (R01056, EC 5.3.1.6). Catalysed by ribose 5-phosphate isomerase B: E7747_00095.
  Indole <=> L-Tryptophan. L-Serine + Indole <=> L-Tryptophan + H2O (R00674, EC 4.2.1.20). Catalysed by tryptophan synthase beta chain: trpB; tryptophan synthase beta chain: E7747_03535.
  meso-2,6-Diaminoheptanedioate <=> L-2-Amino-6-oxoheptanedioate. meso-2,6-Diaminoheptanedioate + NADP+ + H2O <=> L-2-Amino-6-oxoheptanedioate + Ammonia + NADPH + H+ (R02755, EC 1.4.1.16). Catalysed by diaminopimelate dehydrogenase: E7747_00165.
  L-Arginine <=> Agmatine. L-Arginine <=> Agmatine + CO2 (R00566, EC 4.1.1.19). Catalysed by arginine decarboxylase: speA (E7747_03695).
  N1-[(S)-3-amino-3-carboxypropyl]agmatine <=> N1-(3-Aminopropyl)agmatine. N1-[(S)-3-amino-3-carboxypropyl]agmatine <=> N1-(3-Aminopropyl)agmatine + CO2 (R13284, EC 4.1.1.127). Catalysed by carboxyaminopropylagmatine decarboxylase: nspC (E7747_02390).
  D-Glucose 1-phosphate <=> alpha-D-Glucose 6-phosphate (R00959, EC 5.4.2.2). Catalysed by phosphoglucomutase: E7747_03655.
  alpha-D-Glucose 6-phosphate <=> beta-D-Glucose 6-phosphate (R02739, EC 5.3.1.9). Catalysed by glucose-6-phosphate isomerase: E7747_09845.
  alpha-D-Glucose 6-phosphate <=> beta-D-Fructose 6-phosphate (R02740, EC 5.3.1.9). Catalysed by glucose-6-phosphate isomerase: E7747_09845.
  alpha-D-Glucose 6-phosphate <=> D-Fructose 6-phosphate (R13199, EC 5.3.1.9). Catalysed by glucose-6-phosphate isomerase: E7747_09845.
  D-Glucose 1-phosphate <=> D-Glucose 6-phosphate (R08639, EC 5.4.2.2). Catalysed by phosphoglucomutase: E7747_03655.
  D-Glucose 6-phosphate <=> D-Glucose. ATP + D-Glucose <=> ADP + D-Glucose 6-phosphate (R00299, EC 2.7.1.2). Catalysed by glucokinase: E7747_04045.
  D-Glucose 6-phosphate <=> D-Fructose 6-phosphate (R00771, EC 5.3.1.9). Catalysed by glucose-6-phosphate isomerase: E7747_09845.
  D-Glucose 6-phosphate <=> 1D-myo-Inositol 3-phosphate (R07324, EC 5.5.1.4). Catalysed by myo-inositol-1-phosphate synthase: E7747_06380.
  1D-myo-Inositol 3-phosphate <=> myo-Inositol. 1D-myo-Inositol 3-phosphate + H2O <=> myo-Inositol + Orthophosphate (R01187, EC 3.1.3.25). Catalysed by myo-inositol-1(or 4)-monophosphatase: E7747_00195.
  Starch <=> D-Glucose 1-phosphate. Starch + Orthophosphate <=> Amylose + D-Glucose 1-phosphate (R02111, EC 2.4.1.1). Catalysed by glycogen phosphorylase: glgP (E7747_02895); 4-alpha-glucanotransferase: E7747_01745; pullulanase: pulA (E7747_10530).
  Starch <=> Maltose + Dextrin. Starch <=> Dextrin + Maltose (R02112, EC 3.2.1.1). Catalysed by alpha-amylase: E7747_13255; alpha-amylase: E7747_03365.
  Maltodextrin <=> Maltose. Maltodextrin + H2O <=> Maltose (R11262, EC 3.2.1.1). Catalysed by alpha-amylase: E7747_13255; alpha-amylase: E7747_03365.
  L-Homoserine <=> O-Succinyl-L-homoserine. Succinyl-CoA + L-Homoserine <=> CoA + O-Succinyl-L-homoserine (R01777, EC 2.3.1.46). Catalysed by homoserine O-acetyltransferase/O-succinyltransferase: metX (E7747_09770).
  Succinate <=> Fumarate. Quinone + Succinate <=> Hydroquinone + Fumarate (R02164, EC 1.3.5.1). Catalysed by succinate dehydrogenase flavoprotein subunit: E7747_01785; succinate dehydrogenase iron-sulfur subunit: E7747_01790; succinate dehydrogenase cytochrome b subunit: E7747_01780.
  L-Threonine <=> 2-Oxobutanoate. L-Threonine <=> 2-Oxobutanoate + Ammonia (R00996, EC 4.3.1.19). Catalysed by threonine dehydratase: E7747_06930.
  Penicillin <=> Penicilloic acid. Penicillin + H2O <=> Penicilloic acid (R06363, EC 3.5.2.6). Catalysed by beta-lactamase class A: bla (E7747_01670).
  Aminofructose 6-phosphate <=> Iminoerythrose 4-phosphate. Aminofructose 6-phosphate + D-Ribose 5-phosphate <=> Iminoerythrose 4-phosphate + Sedoheptulose 7-phosphate (R06590, EC 2.2.1.1). Catalysed by transketolase: E7747_02185.
  AMP <=> ADP. ATP + AMP <=> 2 ADP (R00127, EC 2.7.4.3). Catalysed by adenylate kinase: E7747_05985.
  IMP <=> 1-(5'-Phosphoribosyl)-5-formamido-4-imidazolecarboxamide. IMP + H2O <=> 1-(5'-Phosphoribosyl)-5-formamido-4-imidazolecarboxamide (R01127, EC 3.5.4.10). Catalysed by phosphoribosylaminoimidazolecarboxamide formyltransferase / IMP cyclohydrolase: purH (E7747_13810).
  Xanthosine 5'-phosphate <=> Xanthine. Xanthosine 5'-phosphate + Diphosphate <=> Xanthine + 5-Phospho-alpha-D-ribose 1-diphosphate (R02142, EC 2.4.2.8). Catalysed by hypoxanthine phosphoribosyltransferase: hpt (E7747_05980).
  Xanthosine 5'-phosphate <=> Xanthosine. Xanthosine 5'-phosphate + H2O <=> Xanthosine + Orthophosphate (R02719, EC 3.1.3.5). Catalysed by 5'/3'-nucleotidase: surE (E7747_15175); 5'-nucleotidase / UDP-sugar diphosphatase: E7747_08315.
  Xanthosine <=> Xanthine. Xanthosine + Orthophosphate <=> Xanthine + alpha-D-Ribose 1-phosphate (R02297, EC 2.4.2.1). Catalysed by purine-nucleoside phosphorylase: E7747_08285.
  L-Asparagine <=> L-Aspartate. ATP + L-Aspartate + Ammonia <=> AMP + Diphosphate + L-Asparagine (R00483, EC 6.3.1.1). Catalysed by aspartate--ammonia ligase: E7747_12590.
  L-Asparagine <=> L-Aspartate. L-Asparagine + H2O <=> L-Aspartate + Ammonia (R00485, EC 3.5.1.1). Catalysed by L-asparaginase: E7747_02370.
  N-Acetylornithine <=> L-Ornithine. N-Acetylornithine + H2O <=> Acetate + L-Ornithine (R00669, EC 3.5.1.16). Catalysed by acetylornithine deacetylase: E7747_06515.
  Ethanol <=> Acetaldehyde. Ethanol + NAD+ <=> Acetaldehyde + NADH + H+ (R00754, EC 1.1.1.1). Catalysed by alcohol dehydrogenase: E7747_15670.
  5-Phosphoribosylamine <=> 5-Phospho-alpha-D-ribose 1-diphosphate. 5-Phosphoribosylamine + Diphosphate + L-Glutamate <=> L-Glutamine + 5-Phospho-alpha-D-ribose 1-diphosphate + H2O (R01072, EC 2.4.2.14). Catalysed by amidophosphoribosyltransferase: E7747_03275, E7747_15110.
  L-Leucine <=> 4-Methyl-2-oxopentanoate. L-Leucine + 2-Oxoglutarate <=> 4-Methyl-2-oxopentanoate + L-Glutamate (R01090, EC 2.6.1.42). Catalysed by branched-chain amino acid aminotransferase: E7747_08640.
  alpha-D-Glucose <=> beta-D-Glucose (R01602, EC 5.1.3.3). Catalysed by aldose 1-epimerase: E7747_01565, E7747_08080.
  beta-D-Glucose <=> beta-D-Glucose 6-phosphate. ATP + beta-D-Glucose <=> ADP + beta-D-Glucose 6-phosphate (R01600, EC 2.7.1.2). Catalysed by glucokinase: E7747_04045.
  alpha-D-Glucose <=> alpha-D-Glucose 6-phosphate. ATP + alpha-D-Glucose <=> ADP + alpha-D-Glucose 6-phosphate (R01786, EC 2.7.1.2). Catalysed by glucokinase: E7747_04045.
  N-Acetylornithine <=> N-Acetyl-L-glutamate 5-semialdehyde. N-Acetylornithine + 2-Oxoglutarate <=> N-Acetyl-L-glutamate 5-semialdehyde + L-Glutamate (R02283, EC 2.6.1.11). Catalysed by acetylornithine/N-succinyldiaminopimelate aminotransferase: E7747_06530.
  Prunasin <=> Mandelonitrile. Prunasin + H2O <=> Mandelonitrile + D-Glucose (R02558, EC 3.2.1.21). Catalysed by beta-glucosidase: E7747_08585.
  Prunasin <=> Amygdalin. Prunasin + D-Glucose <=> Amygdalin + H2O (R02985, EC 3.2.1.21). Catalysed by beta-glucosidase: E7747_08585.
  5'-Phosphoribosylglycinamide <=> 5'-Phosphoribosyl-N-formylglycinamide. 10-Formyltetrahydrofolate + 5'-Phosphoribosylglycinamide <=> Tetrahydrofolate + 5'-Phosphoribosyl-N-formylglycinamide (R04325, EC 2.1.2.2). Catalysed by phosphoribosylglycinamide formyltransferase 1: purN (E7747_05680).
  2-(Formamido)-N1-(5'-phosphoribosyl)acetamidine <=> Aminoimidazole ribotide. ATP + 2-(Formamido)-N1-(5'-phosphoribosyl)acetamidine <=> ADP + Orthophosphate + Aminoimidazole ribotide (R04208, EC 6.3.3.1). Catalysed by phosphoribosylformylglycinamidine cyclo-ligase: E7747_12955.
  5-Carboxyamino-1-(5-phospho-D-ribosyl)imidazole <=> 1-(5-Phospho-D-ribosyl)-5-amino-4-imidazolecarboxylate (R07405, EC 5.4.99.18). Catalysed by 5-(carboxyamino)imidazole ribonucleotide mutase: purE (E7747_10490).
  1-(5-Phospho-D-ribosyl)-5-amino-4-imidazolecarboxylate <=> 1-(5'-Phosphoribosyl)-5-amino-4-(N-succinocarboxamide)-imidazole. ATP + 1-(5-Phospho-D-ribosyl)-5-amino-4-imidazolecarboxylate + L-Aspartate <=> ADP + Orthophosphate + 1-(5'-Phosphoribosyl)-5-amino-4-(N-succinocarboxamide)-imidazole (R04591, EC 6.3.2.6). Catalysed by phosphoribosylaminoimidazole-succinocarboxamide synthase: E7747_05150.
  1-(5'-Phosphoribosyl)-5-amino-4-(N-succinocarboxamide)-imidazole <=> 1-(5'-Phosphoribosyl)-5-amino-4-imidazolecarboxamide. 1-(5'-Phosphoribosyl)-5-amino-4-(N-succinocarboxamide)-imidazole <=> Fumarate + 1-(5'-Phosphoribosyl)-5-amino-4-imidazolecarboxamide (R04559, EC 4.3.2.2). Catalysed by adenylosuccinate lyase: purB (E7747_01930).
  1-(5'-Phosphoribosyl)-5-amino-4-imidazolecarboxamide <=> 1-(5'-Phosphoribosyl)-5-formamido-4-imidazolecarboxamide. 10-Formyltetrahydrofolate + 1-(5'-Phosphoribosyl)-5-amino-4-imidazolecarboxamide <=> Tetrahydrofolate + 1-(5'-Phosphoribosyl)-5-formamido-4-imidazolecarboxamide (R04560, EC 2.1.2.3). Catalysed by phosphoribosylaminoimidazolecarboxamide formyltransferase / IMP cyclohydrolase: purH.
  5'-Phosphoribosylglycinamide <=> 5'-Phosphoribosyl-N-formylglycinamide. Formate + ATP + 5'-Phosphoribosylglycinamide <=> ADP + Orthophosphate + 5'-Phosphoribosyl-N-formylglycinamide (R06974, EC 6.3.1.21). Catalysed by phosphoribosylglycinamide formyltransferase 2: purT (E7747_13185).
  2-Octaprenyl-6-methoxy-1,4-benzoquinone <=> 2-Octaprenyl-3-methyl-6-methoxy-1,4-benzoquinone. 2-Octaprenyl-6-methoxy-1,4-benzoquinone + S-Adenosyl-L-methionine <=> 2-Octaprenyl-3-methyl-6-methoxy-1,4-benzoquinone + S-Adenosyl-L-homocysteine (R04990). Catalysed by demethylmenaquinone methyltransferase / 2-methoxy-6-polyprenyl-1,4-benzoquinol methylase: ubiE.
  D-Fructose <=> D-Fructose 6-phosphate. ATP + D-Fructose <=> ADP + D-Fructose 6-phosphate (R00760, EC 2.7.1.4). Catalysed by fructokinase: E7747_05195, E7747_12570.

## Other genes on the map
  E7747_11975: pyruvate, phosphate dikinase [K01006; EC 2.7.9.1]
  E7747_11900: carbon-nitrogen hydrolase [K12251; EC 3.5.1.53]

## Modules complete in this genome
  Valine/isoleucine biosynthesis, pyruvate => valine / 2-oxobutanoate => isoleucine (M00019)
  Cysteine biosynthesis, serine => cysteine (M00021)
  Leucine biosynthesis, 2-oxoisovalerate => 2-oxoisocaproate (M00432)
  dTDP-L-Rha biosynthesis, Glc-1P => dTDP-L-Rha (M00793)
